CDP-6-deoxy-D-gulose biosynthesis in an organism or community that the file does not name
Subsystem of BL (cumbof/muODE), a genome-scale metabolic model of an organism or community that the file does not name. It holds 5 reactions and 1 gene.

reaction | equation | compartment | EC | gene rule | PMID
rxn00704_c0: alpha-D-Glucose 1-phosphate 1,6-phosphomutase | Glucose-1-phosphate <=> D-glucose-6-phosphate | cytosol | 5.4.2.2 | CP001095_1_2245 | -
rxn00778_c0: D-Ribose 1,5-phosphomutase | Ribose 1-phosphate <=> ribose-5-phosphate | cytosol | 5.4.2.2 | CP001095_1_2245 | -
rxn02379_c0: alpha-D-Hexose 1-phosphate 1,6-phosphomutase | alpha-D-Hexose 1-phosphate <=> alpha-D-Hexose 6-phosphate | cytosol | 5.4.2.2 | CP001095_1_2245 | -
rxn12204_c0: alpha-D-glucose 1,6-phosphomutase | Glucose-1-phosphate <=> beta-D-Glucose 6-phosphate | cytosol | 5.4.2.2 | CP001095_1_2245 | -
rxn15115_c0: D-Ribose 1,5-phosphomutase | Ribose 1-phosphate <=> alpha-D-Ribose 5-phosphate | cytosol | 5.4.2.2 | CP001095_1_2245 | -